Cardiolipin Biosynthesis CL(20:4(5Z,8Z,11Z,14Z)/14:0/22:5(4Z,7Z,10Z,13Z,16Z)/16:1(9Z)) (SMP0672549)

Organism: Rattus norvegicus
Category: Metabolite Pathway / Metabolic
Propagated by homology from S

Summary:
Cardiolipin (CL) is an important component of the inner mitochondrial membrane where it constitutes about 20% of the total lipid composition. It is essential for the optimal function of numerous enzymes that are involved in mitochondrial energy metabolism (Wikipedia). Cardiolipin biosynthesis occurs mainly in the mitochondria, but there also exists an alternative synthesis route for CDP-diacylglycerol that takes place in the endoplasmic reticulum. This second route may supplement this pathway. All membrane-localized enzymes are coloured dark green in the image. First, dihydroxyacetone phosphate (or glycerone phosphate) from glycolysis is used by the cytosolic enzyme glycerol-3-phosphate dehydrogenase [NAD(+)] to synthesize sn-glycerol 3-phosphate. Second, the mitochondrial outer membrane enzyme glycerol-3-phosphate acyltransferase esterifies an acyl-group to the sn-1 position of sn-glycerol 3-phosphate to form 1-acyl-sn-glycerol 3-phosphate (lysophosphatidic acid or LPA). Third, the enzyme 1-acyl-sn-glycerol-3-phosphate acyltransferase converts LPA into phosphatidic acid (PA or 1,2-diacyl-sn-glycerol 3-phosphate) by esterifying an acyl-group to the sn-2 position of the glycerol backbone. PA is then transferred to the inner mitochondrial membrane to continue cardiolipin synthesis. Fourth, magnesium-dependent phosphatidate cytidylyltransferase catalyzes the conversion of PA into CDP-diacylglycerol. Fifth, CDP-diacylglycerol--glycerol-3-phosphate 3-phosphatidyltransferase synthesizes phosphatidylglycerophosphate (PGP). Sixth, phosphatidylglycerophosphatase and protein-tyrosine phosphatase dephosphorylates PGP to form phosphatidylglycerol (PG). Last, cardiolipin synthase catalyzes the synthesis of cardiolipin by transferring a phosphatidyl group from a second CDP-diacylglycerol to PG. It requires a divalent metal cation cofactor.

References:
PMID 15057822, PMID 22673903, PMID 15489334, PMID 15632090